One subsystem of AGORA2 Streptococcus agalactiae BSU247, a genome-scale metabolic model of Streptococcus agalactiae BSU247, version 2.01: 6 reactions and 6 genes.

reaction | equation | compartment | EC | gene rule | PMID
glutamate racemase | D-Glutamate <=> L-glutamate | cytosol | 5.1.1.3 | 1154827.3.1251.peg | -
L-Alanine Transaminase | 2-Oxoglutarate + L-alanine <=> L-glutamate + Pyruvate | cytosol | 2.6.1.2 | 1154827.3.1177.peg | -
ATP:L-glutamate 1-phosphotransferase | ATP + L-glutamate + proton <=> ADP + L-Glutamyl 1-phosphate | cytosol | - | QOR44_RS08600 or SAG0099_RS115695 | -
Glutamine Synthetase | ATP + L-glutamate + Ammonium => ADP + L-glutamine + proton + hydrogenphosphate | cytosol | 6.3.1.2 | 1154827.3.1088_18.peg | -
glutamate dehydrogenase (NADP) | L-glutamate + Water + Nicotinamide adenine dinucleotide phosphate <=> 2-Oxoglutarate + proton + Nicotinamide adenine dinucleotide phosphate - reduced + Ammonium | cytosol | 1.4.1.4 | 1154827.3.482_8.peg | -
1-pyrroline-5-carboxylate dehydrogenase | 1-Pyrroline-5-carboxylate + 2 Water + Nicotinamide adenine dinucleotide => L-glutamate + proton + Nicotinamide adenine dinucleotide - reduced | cytosol | 1.5.1.12 | - | -

Subsystem: Glutamate metabolism